KBase model GCF_001190755.1: Pantothenate and CoA biosynthesis
Organism: Campylobacter ureolyticus RIGS 9880
11 reactions and 8 genes.
The model file names no subsystems; reactions are grouped by the subsystem or pathway that their identifiers have in BiGG, VMH, KEGG or MetaCyc, so a group may be only a fragment of its pathway.

1. CoA:apo-[acyl-carrier-protein] pantetheinephosphotransferase (rxn06023_c0), EC 2.7.8.-, 2.7.8.7
   CoA + apo-ACP <-> Adenosine 3-5-bisphosphate + ACP  (cytosol)
   Genes: CUREO_RS02055
   KEGG R01625

2. ATP:pantothenate 4'-phosphotransferase (rxn12510_c0), EC 2.7.1.33
   ATP + PAN <-> ADP + H+ + 4-phosphopantothenate  (cytosol)
   Genes: CUREO_RS06935
   KEGG R03018

3. (R)-4'-Phosphopantothenate:L-cysteine ligase (rxn09177_c0), EC 6.3.2.5
   CTP + L-Cysteine + 4-phosphopantothenate -> PPi + CMP + 2 H+ + (R)-4'-Phosphopantothenoyl-L-cysteine  (cytosol)
   Genes: CUREO_RS03490
   KEGG R04231

4. N-[(R)-4'-Phosphopantothenoyl]-L-cysteine carboxy-lyase (rxn02341_c0), EC 4.1.1.36
   H+ + (R)-4'-Phosphopantothenoyl-L-cysteine -> CO2 + Phosphopantetheine  (cytosol)
   Genes: CUREO_RS03490
   KEGG R03269

5. ATP:pantetheine-4'-phosphate adenylyltransferase (rxn02175_c0), EC 2.7.7.3
   ATP + Phosphopantetheine <-> PPi + Dephospho-CoA  (cytosol)
   Genes: CUREO_RS03100
   KEGG R03035

6. ATP:dephospho-CoA 3'-phosphotransferase (rxn00100_c0), EC 2.7.1.24
   ATP + Dephospho-CoA -> ADP + CoA + H+  (cytosol)
   Genes: CUREO_RS00365
   KEGG R00130

7. (R)-4'-Phosphopantothenate:L-cysteine ligase (rxn12512_c0), EC 6.3.2.5, 6.3.2.51
   ATP + L-Cysteine + 4-phosphopantothenate -> PPi + AMP + 2 H+ + (R)-4'-Phosphopantothenoyl-L-cysteine  (cytosol)
   Genes: CUREO_RS03490
   KEGG R04230

8. (R)-Pantoate:NADP+ 2-oxidoreductase (rxn01790_c0), EC 1.1.1.169
   NADP + Pantoate <-> NADPH + H+ + 2-Dehydropantoate  (cytosol)
   Genes: CUREO_RS04135
   KEGG R02472

9. 5,10-Methylenetetrahydrofolate:3-methyl-2-oxobutanoate hydroxymethyltransferase (rxn00912_c0), EC 2.1.2.11
   H2O + 3-Methyl-2-oxobutanoate + 5-10-Methylenetetrahydrofolate <-> Tetrahydrofolate + 2-Dehydropantoate  (cytosol)
   Genes: CUREO_RS05640
   KEGG R01226

10. 2,3-Dihydroxy-3-methylbutanoate:NADP+ oxidoreductase (isomerizing) (rxn02186_c0), EC 1.1.1.86
   NADPH + H+ + ALCTT <-> NADP + 2,3-Dihydroxy-isovalerate  (cytosol)
   Genes: CUREO_RS04135
   KEGG R03051

11. 2,3-Dihydroxy-3-methylbutanoate hydro-lyase (rxn00898_c0), EC 4.2.1.9
   2,3-Dihydroxy-isovalerate -> H2O + 3-Methyl-2-oxobutanoate  (cytosol)
   Genes: CUREO_RS08285
   KEGG R01209

Genes: CUREO_RS03490, CUREO_RS08285, CUREO_RS00365, CUREO_RS03100, CUREO_RS02055, CUREO_RS06935, CUREO_RS04135, CUREO_RS05640